Roseburia intestinalis L1 82 (maitevs/proyecto_redes): Terpenoid backbone biosynthesis
Organism: Roseburia intestinalis
5 reactions and 4 genes.
The model file names no subsystems; reactions are grouped by the subsystem or pathway that their identifiers have in BiGG, VMH, KEGG or MetaCyc, so a group may be only a fragment of its pathway.

reaction | equation | compartment | EC | gene rule | PMID
DMPPS2r: 4-hydroxy-3-methylbut-2-enyl diphosphate reductase (NADP), reversible | 2 Proton + Nicotinamide adenine dinucleotide phosphate - reduced + 1-hydroxy-2-methyl-2-(E)-butenyl 4-diphosphate <=> Water + Nicotinamide adenine dinucleotide phosphate + Dimethylallyl diphosphate | cytosol | - | 536231_5_peg_2622 and 536231_5_peg_2623 | -
DXPRIr: 1-deoxy-D-xylulose reductoisomerase, reversible | 1-deoxy-D-xylulose 5-phosphate + Proton + Nicotinamide adenine dinucleotide phosphate - reduced <=> 2-C-methyl-D-erythritol 4-phosphate + Nicotinamide adenine dinucleotide phosphate | cytosol | - | 536231_5_peg_3370 | -
IPDPS2: Isopentenyl-diphosphateNAD(P)+ oxidoreductase | Proton + 1-hydroxy-2-methyl-2-(E)-butenyl 4-diphosphate + Nicotinamide adenine dinucleotide phosphate - reduced => Water + Isopentenyl diphosphate + Nicotinamide adenine dinucleotide phosphate | cytosol | - | 536231_5_peg_2622 and 536231_5_peg_2623 | -
GGTT: Geranylgeranyltranstransferase | 2-trans,6-trans,10-trans-geranylgeranyl diphosphate(3-) + Isopentenyl diphosphate => All-trans-Pentaprenyl diphosphate + Diphosphate | cytosol | 2.5.1.81 | 536231_5_peg_716 | -
PPTT: Trans-pentaprenyltranstransferase | Isopentenyl diphosphate + All-trans-Pentaprenyl diphosphate => Diphosphate + All-trans-Hexaprenyl diphosphate + Proton | cytosol | 2.5.1.- | 536231_5_peg_716 | -